Path2Models BMID000000142052: Vitamin B6 metabolism
Organism: Oscillatoria acuminata PCC 6304
3 reactions and 4 genes.
The model assigns no subsystems; reactions are grouped by the KEGG pathway of their KEGG reaction, so a group may be only a fragment of its pathway. Arrows are two-way because the pipeline did not curate directions.

reaction | equation | compartment | EC | gene rule | PMID
NAD-dependent threonine 4-phosphate dehydrogenase | 2 H(+) + NADH(2-) + (2S)-2-amino-3-oxo-4-(phosphonatooxy)butanoate <-> 4-(phosphonooxy)-L-threonine + NAD(+) | intracellular | 1.1.1.262 | Oscil6304_4856 | -
O-Phospho-4-hydroxy-L-threonine phospho-lyase (adding water) | H2O + 4-(phosphonooxy)-L-threonine <-> 4-hydroxy-L-threonine + phosphate | intracellular | 4.2.3.1 | Oscil6304_3906 or Oscil6304_5137 | -
pyridoxine 5'-phosphate synthase | H(+) + 2 H2O + pyridoxine 5'-phosphate(2-) + phosphate <-> 3-ammonio-2-oxopropyl phosphate(1-) + 1-deoxy-D-xylulose 5-phosphate(2-) | intracellular | 2.6.99.2 | Oscil6304_4869 | -